# De Novo Triacylglycerol Biosynthesis TG(14:0/15:0/15:0) (SMP0063957, PW064967)

Organism: Mus musculus
Category: Metabolic
Propagated by homology from PW017097

## Summary
A triglyceride (TG, triacylglycerol, TAG, or triacylglyceride) is an ester derived from glycerol and three fatty acids. Triglycerides are the main constituents of body fat in humans and other animals, as well as vegetable fat. They are also present in the blood to enable the bidirectional transference of adipose fat and blood glucose from the liver, and are a major component of human skin oils (Wikipedia). De novo biosynthesis of triglycerides is also known as the phosphatidic acid pathway, and it is mainly associated with the liver and adipose tissue. All membrane-localized enzymes are coloured dark green in the image. First, dihydroxyacetone phosphate (or glycerone phosphate) from glycolysis is used by the cytosolic enzyme glycerol-3-phosphate dehydrogenase [NAD(+)] to synthesize sn-glycerol 3-phosphate. Second, the mitochondrial outer membrane enzyme glycerol-3-phosphate acyltransferase esterifies an acyl-group to the sn-1 position of sn-glycerol 3-phosphate to form 1-acyl-sn-glycerol 3-phosphate (lysophosphatidic acid or LPA). The next three steps are localized to the endoplasmic reticulum membrane. The enzyme 1-acyl-sn-glycerol-3-phosphate acyltransferase converts LPA into phosphatidic acid (1,2-diacyl-sn-glycerol 3-phosphate) by esterifying an acyl-group to the sn-2 position of the glycerol backbone. Next, magnesium-dependent phosphatidate phosphatase catalyzes the conversion of phosphatidic acid into diacylglycerol. Last, the enzyme diacylglycerol O-acyltransferase synthesizes triacylglycerol from diacylglycerol and a fatty acyl-CoA.

## Reactions
1. NADH + Dihydroxyacetone phosphate + Hydrogen Ion => NAD + Glycerol 3-phosphate; catalyst: Glycerol-3-phosphate dehydrogenase [NAD(+)], cytoplasmic (Gpd1)
2. Tetradecanoyl-CoA + Glycerol 3-phosphate => Coenzyme A + LPA(14:0/0:0); catalyst: Glycerol-3-phosphate acyltransferase 1, mitochondrial (Gpam)
3. Transport: LPA(14:0/0:0) [Mitochondrial Outer Membrane] => LPA(14:0/0:0) [Endoplasmic Reticulum Membrane]
4. Pentadecanoyl-CoA + LPA(14:0/0:0) => Coenzyme A + PA(14:0/15:0); catalyst: 1-acyl-sn-glycerol-3-phosphate acyltransferase beta (Agpat2)
5. Water + PA(14:0/15:0) => DG(14:0/15:0/0:0) + Phosphate; catalyst: Phosphatidate phosphatase LPIN1 (Lpin1)
6. Pentadecanoyl-CoA + DG(14:0/15:0/0:0) => Coenzyme A + TG(14:0/15:0/15:0); catalyst: Diacylglycerol O-acyltransferase 1 (Dgat1)

## Linked pathways
Glycolysis via Dihydroxyacetone phosphate

## Proteins
Diacylglycerol O-acyltransferase 1 (Dgat1, Q9Z2A7); Glycerol-3-phosphate acyltransferase 1, mitochondrial (Gpam, Q61586); Phosphatidate phosphatase LPIN1 (Lpin1, Q91ZP3); 1-acyl-sn-glycerol-3-phosphate acyltransferase beta (Agpat2, Q8K3K7); Glycerol-3-phosphate dehydrogenase [NAD(+)], cytoplasmic (Gpd1, P13707)

## Metabolites
Coenzyme A; DG(14:0/15:0/0:0); Dihydroxyacetone phosphate; Glycerol 3-phosphate; Hydrogen Ion; LPA(14:0/0:0); NAD; NADH; PA(14:0/15:0); Pentadecanoyl-CoA; Phosphate; TG(14:0/15:0/15:0); Tetradecanoyl-CoA; Water

## References
PMID 8944226